One subsystem of HOT1A3_annotate_genome_nogap_model_SEED_model (wosnat/HOT1A3-model), a genome-scale metabolic model of an organism or community that the file does not name: 12 reactions and 10 genes.
The model file names no subsystems; reactions are grouped by the subsystem or pathway that their identifiers have in BiGG, VMH, KEGG or MetaCyc, so a group may be only a fragment of its pathway.

1. sn-Glycero-3-phosphocholine glycerophosphohydrolase, EC 3.1.4.2, 3.1.4.46
   H2O + Glycerophosphocholine → H+ + Glycerol-3-phosphate + Choline  (cytosol_0)
   Genes: ACZ81_RS02170

2. sn-Glycerol-3-phosphate:(acceptor) 2-oxidoreductase, EC 1.1.5.3, 1.1.99.5
   FAD + H+ + Glycerol-3-phosphate ⇌ Glycerone-phosphate + FADH2  (cytosol_0)
   Genes: ACZ81_RS01025

3. sn-Glycerol-3-phosphate:NADP+ 2-oxidoreductase, EC 1.1.1.94
   NADP + Glycerol-3-phosphate ⇌ NADPH + H+ + Glycerone-phosphate  (cytosol_0)
   Genes: ACZ81_RS02135

4. sn-Glycerol-3-phosphate:NAD+ 2-oxidoreductase, EC 1.1.1.8, 1.1.1.94
   NAD + Glycerol-3-phosphate ⇌ NADH + H+ + Glycerone-phosphate  (cytosol_0)
   Genes: ACZ81_RS02135

5. Acyl-CoA:glycerone-phosphate O-acyltransferase, EC 2.3.1.42
   Glycerone-phosphate + Acyl-CoA → CoA + Acylglycerone phosphate  (cytosol_0)
   Genes: ACZ81_RS05305

6. CTP:sn-glycerol-3-phosphate cytidylyltransferase, EC 2.7.7.39
   CTP + Glycerol-3-phosphate → PPi + CDPglycerol  (cytosol_0)
   Genes: ACZ81_RS13915

7. Phosphatidylcholine:sterol O-acyltransferase, EC 2.3.1.43
   Sterol + Lecithin ⇌ 2-Lysolecithin + Steryl ester  (cytosol_0)
   Genes: ACZ81_RS06670

8. sn-Glycero-3-phosphoethanolamine glycerophosphohydrolase, EC 3.1.4.2, 3.1.4.46
   H2O + Glycerophosphoethanolamine → H+ + Glycerol-3-phosphate + Aminoethanol  (cytosol_0)
   Genes: ACZ81_RS02170

9. ethanolamine ammonia lyase acetaldehyde forming, EC 4.3.1.7
   Aminoethanol → NH3 + Acetaldehyde  (cytosol_0)
   Genes: ACZ81_RS09180

10. Serine-phosphoethanolamine ethanolaminephosphohydrolase, EC 3.1.4.13
   H2O + Serine phosphoethanolamine ⇌ L-Serine + H+ + Phosphoethanolamine  (cytosol_0)
   Genes: ACZ81_RS02950

11. CDPethanolamine:L-serine ethanolaminephosphotransferase, EC 2.7.8.4
   L-Serine + CDPethanolamine ⇌ CMP + H+ + Serine phosphoethanolamine  (cytosol_0)
   Genes: ACZ81_RS12875

12. CTP:ethanolamine-phosphate cytidylyltransferase, EC 2.7.7.14
   CTP + Phosphoethanolamine → PPi + CDPethanolamine  (cytosol_0)
   Genes: ACZ81_RS09325

Genes: ACZ81_RS01025, ACZ81_RS09180, ACZ81_RS02135, ACZ81_RS02950, ACZ81_RS02170, ACZ81_RS06670, ACZ81_RS09325, ACZ81_RS05305, ACZ81_RS13915, ACZ81_RS12875

Subsystem: Glycerophospholipid metabolism